One subsystem of Model Exported from COBRA Toolbox (emilpaulitz/PCM), a genome-scale metabolic model of Arabidopsis thaliana: 16 reactions and 23 genes.

1. L-arogenate:NADP+ oxidoreductase, EC 1.3.1.78
   Nicotinamide adenine dinucleotide phosphate + Arogenate -> Nicotinamide adenine dinucleotide phosphate - reduced + CO2, carbon dioxide + L-Tyrosine  (chloroplast)
   Genes: LOC117922150
   Rhea 15417, 15418; KEGG R00733; MetaNetX MNXR106659

2. prephenate hydro-lyase (decarboxylating; phenylpyruvate-forming), EC 4.2.1.91, 4.2.1.51
   H+, proton + Prephenate <-> H2O, water + CO2, carbon dioxide + Phenylpyruvate  (chloroplast)
   Genes: lcl_NC_048436.1_prot_XP_034688597.1_194
   Rhea 21648, 21649; KEGG R01373; MetaNetX MNXR151441

3. chorismate pyruvate-lyase (amino-accepting; anthranilate-forming), EC 4.1.3.27
   Ammonia + Chorismate <-> H2O, water + Pyruvate + H+, proton + Anthranilate  (chloroplast)
   Genes: LOC117927613
   KEGG R00985; MetaNetX MNXR152986

4. (1S,2R)-1-C-(indol-3-yl)glycerol 3-phosphate D-glyceraldehyde-3-phosphate-lyase, EC 4.2.1.20, 4.1.2.8
   Indoleglycerol phosphate <-> 2 H+, proton + Glyceraldehyde 3-phosphate + Indole  (chloroplast)
   Genes: (TSA1 [At3g54640] and lcl_NC_048449.1_prot_XP_034679455.1_705) or (TSA1 [At3g54640] and lcl_NC_048449.1_prot_XP_034679455.1_705)
   Rhea 14081, 14082; KEGG R02340; MetaNetX MNXR151536

5. N-(5-Phospho-beta-D-ribosyl)anthranilate ketol-isomerase, EC 5.3.1.24
   3 H+, proton + N-(5-Phospho-D-ribosyl)anthranilate -> 1-(2-Carboxyphenylamino)-1-deoxy-D-ribulose 5-phosphate  (chloroplast)
   Genes: LOC117928748
   Rhea 21540, 21541; KEGG R03509; MetaNetX MNXR103156

6. 1-(2-Carboxyphenylamino)-1-deoxy-D-ribulose-5-phosphate carboxy-lyase(cyclizing), EC 4.1.1.48
   1-(2-Carboxyphenylamino)-1-deoxy-D-ribulose 5-phosphate -> H2O, water + CO2, carbon dioxide + Indoleglycerol phosphate  (chloroplast)
   Genes: LOC117926472
   Rhea 23476, 23477; KEGG R03508; MetaNetX MNXR145290

7. L-serine hydro-lyase [adding 1-C-(indol-3-yl)glycerol 3-phosphate; L-tryptophan and glyceraldehyde-3-phosphate-forming], EC 4.2.1.20
   Serine + Indoleglycerol phosphate -> H2O, water + L-Tryptophan + 2 H+, proton + Glyceraldehyde 3-phosphate  (chloroplast)
   Genes: (TSA1 [At3g54640] and lcl_NC_048449.1_prot_XP_034679455.1_705) or (TSA1 [At3g54640] and lcl_NC_048449.1_prot_XP_034679455.1_705)
   Rhea 10532, 10533; KEGG R02722; MetaNetX MNXR146414

8. AGN dehydratase, EC 4.2.1.91
   H+, proton + Arogenate -> H2O, water + CO2, carbon dioxide + Phenylalanine  (chloroplast)
   Genes: LOC117916410 or lcl_NC_048436.1_prot_XP_034688597.1_194
   Rhea 12536, 12537; KEGG R00691; MetaNetX MNXR95958

9. L-Phenylalanine:2-oxoglutarate aminotransferase, EC 2.6.1.1, 2.6.1.9
   alpha-Ketoglutarate, 2-Oxoglutarate + Phenylalanine <-> Glutamate + Phenylpyruvate  (chloroplast)
   Genes: lcl_NC_048434.1_prot_XP_034684491.1_828 or lcl_NC_048437.1_prot_XP_034691379.1_407 or lcl_NC_048437.1_prot_XP_034691380.1_408
   Rhea 25152, 25153; KEGG R00694; MetaNetX MNXR126234

10. L-arogenate:2-oxoglutarate aminotransferase, EC 2.6.1.79
   alpha-Ketoglutarate, 2-Oxoglutarate + Arogenate <-> Glutamate + Prephenate  (chloroplast)
   Genes: lcl_NC_048437.1_prot_XP_034691379.1_407 or lcl_NC_048437.1_prot_XP_034691380.1_408
   Rhea 22880, 22881; KEGG R07276; MetaNetX MNXR149850

11. Chorismate pyruvatemutase, EC 5.4.99.5
   Chorismate <-> Prephenate  (chloroplast)
   Rhea 13897, 13898; KEGG R01715; MetaNetX MNXR153200

12. prephenate:NADP+ oxidoreductase(decarboxylating), EC 1.3.1.13
   Nicotinamide adenine dinucleotide phosphate + H+, proton + Prephenate -> Nicotinamide adenine dinucleotide phosphate - reduced + CO2, carbon dioxide + 3-(4-Hydroxyphenyl)pyruvate  (chloroplast)
   Rhea 21640, 21641; KEGG R01730; MetaNetX MNXR146106
   Note: Imported from aragem model, gpr from Uniprot

13. L-arogenate:2-oxoglutarate aminotransferase, EC 2.6.1.57, 2.6.1.78
   Oxaloacetate + Arogenate <-> Aspartate + Prephenate  (chloroplast)
   Genes: AAT [At2g22250]
   Rhea 20445, 20446; KEGG R01731; MetaNetX MNXR147400
   Note: Imported from aragem model, gpr from Uniprot

14. L-serine hydro-lyase (adding indole; L-tryptophan-forming), EC 4.2.1.20
   Serine + Indole -> H2O, water + L-Tryptophan  (chloroplast)
   Genes: (TSA1 [At3g54640] and lcl_NC_048449.1_prot_XP_034679455.1_705) or (TSA1 [At3g54640] and lcl_NC_048449.1_prot_XP_034679455.1_705)
   Rhea 26434, 26435; KEGG R00674; MetaNetX MNXR146597

15. N-(5-Phospho-D-ribosyl)anthranilate:pyrophosphate phosphoribosyl-transferase, EC 2.4.2.18
   Diphosphate, Pyrophosphate + N-(5-Phospho-D-ribosyl)anthranilate <-> Anthranilate + 5-Phosphoribosyl 1-pyrophosphate  (chloroplast)
   Genes: LOC117904880 or LOC117931361 or lcl_NC_048447.1_prot_XP_034673577.1_408
   Rhea 11768, 11769; KEGG R01073; MetaNetX MNXR190678

16. Chorismate pyruvate-lyase (amino-accepting), EC 4.1.3.27
   Glutamine + Chorismate -> Pyruvate + Glutamate + H+, proton + Anthranilate  (chloroplast)
   Genes: (AT1G24807 [At1g24807] and ASA2 [At2g29690] and AT3G55870 [At3g55870] and AT5G57890 [At5g57890]) or ((lcl_NC_048431.1_prot_XP_034698106.1_883 or lcl_NC_048431.1_prot_XP_034698113.1_882) and ASA2 [At2g29690] and AT3G55870 [At3g55870] and AT5G57890 [At5g57890]) or (ASB1 [At1g25220] and ASA2 [At2g29690] and AT3G55870 [At3g55870] and AT5G57890 [At5g57890]) or (AT1G24807 [At1g24807] and ASA2 [At2g29690] and ASA1 [At5g05730] and AT5G57890 [At5g57890]) or ((lcl_NC_048431.1_prot_XP_034698106.1_883 or lcl_NC_048431.1_prot_XP_034698113.1_882) and ASA2 [At2g29690] and ASA1 [At5g05730] and AT5G57890 [At5g57890]) or (ASB1 [At1g25220] and ASA2 [At2g29690] and ASA1 [At5g05730] and AT5G57890 [At5g57890])
   Rhea 21732, 21733; KEGG R00986; MetaNetX MNXR95843
   Note: GPR curated from Uniprot stating that this enzyme is aheterotetramer, and a phylogenetic tree from an MSA of allgenes from KEGG associated to this reaction to find out whichof the genes not manually curated in Uniprot is an isoform ofwhich manually curated subunit.

Genes: TSA1, lcl_NC_048449.1_prot_XP_034679455.1_705, lcl_NC_048434.1_prot_XP_034684491.1_828, lcl_NC_048437.1_prot_XP_034691379.1_407, lcl_NC_048437.1_prot_XP_034691380.1_408, LOC117922150, LOC117927613, AT1G24807, ASA2, AT3G55870, AT5G57890, lcl_NC_048431.1_prot_XP_034698106.1_883, lcl_NC_048431.1_prot_XP_034698113.1_882, ASB1, ASA1, LOC117904880, LOC117931361, lcl_NC_048447.1_prot_XP_034673577.1_408, lcl_NC_048436.1_prot_XP_034688597.1_194, LOC117926472, LOC117928748, LOC117916410, AAT

Subsystem: Phenylalanine, tyrosine and tryptophan biosynthesis